One subsystem of bg11-EX_photon_e:127.48-EX_fe2_e:6.61eminus05-EX_fe3_e:6.02eminus05-deletion_IsiA_28h_mv_30Context_Model (extrevaro/e-merlin), a genome-scale metabolic model of an organism or community that the file does not name: 16 reactions and 13 genes.
The model file names no subsystems; reactions are grouped by the subsystem or pathway that their identifiers have in BiGG, VMH, KEGG or MetaCyc, so a group may be only a fragment of its pathway.

1. Acetolactate synthase, EC 2.2.1.6
   H+ + 2 Pyruvate => CO2 + (S)-2-Acetolactate  (cytosol)
   Genes: SGL_RS09105 and SGL_RS09150 and SGL_RS13860

2. Ketol-acid reductoisomerase (2,3-dihydroxy-3-methylbutanoate), EC 1.1.1.383, 1.1.1.86
   H+ + NADPH + (S)-2-Acetolactate => NADP+ + (R)-2,3-Dihydroxy-3-methylbutanoate  (cytosol)
   Genes: SGL_RS17215

3. Dihydroxy-acid dehydratase (2,3-dihydroxy-3-methylbutanoate), EC 4.2.1.9
   (R)-2,3-Dihydroxy-3-methylbutanoate => H2O + 3-Methyl-2-oxobutanoate  (cytosol)
   Genes: SGL_RS18015

4. 2-isopropylmalate synthase, EC 2.3.3.13
   H2O + Acetyl-CoA + 3-Methyl-2-oxobutanoate => H+ + CoA + 3-Carboxy-3-hydroxy-4-methylpentanoate  (cytosol)
   Genes: SGL_RS11140 or SGL_RS12850

5. 2-isopropylmalate hydratase, EC 4.2.1.33
   H2O + 2-Isopropylmaleate <=> 3-Carboxy-3-hydroxy-4-methylpentanoate  (cytosol)
   Genes: SGL_RS10800 and SGL_RS17620

6. Valine transaminase, EC 2.6.1.42, 2.6.1.6
   2-Oxoglutarate + L-Valine <=> L-Glutamate + 3-Methyl-2-oxobutanoate  (cytosol)
   Genes: SGL_RS16510

7. Isoleucine transaminase, EC 2.6.1.42
   2-Oxoglutarate + L-Isoleucine <=> L-Glutamate + (S)-3-Methyl-2-oxopentanoate  (cytosol)
   Genes: SGL_RS16510

8. Leucine transaminase, EC 2.6.1.42, 2.6.1.6, 2.6.1.67
   2-Oxoglutarate + L-Leucine <=> L-Glutamate + 4-Methyl-2-oxopentanoate  (cytosol)
   Genes: SGL_RS16510

9. 3-hydroxyisobutyrate dehydrogenase, EC 1.1.1.35
   NAD+ + 3-Hydroxy-2-methylpropanoate => H+ + NADH + (S)-Methylmalonate semialdehyde  (cytosol)
   Genes: SGL_RS13640

10. 3-isopropylmalate dehydrogenase, EC 1.1.1.85
   NAD+ + 3-Carboxy-2-hydroxy-4-methylpentanoate => H+ + NADH + 3-Carboxy-4-methyl-2-oxopentanoate  (cytosol)
   Genes: SGL_RS09375

11. 2-Oxo-4-methyl-3-carboxypentanoate decarboxylation, EC 1.1.1.85
   H+ + 3-Carboxy-4-methyl-2-oxopentanoate => CO2 + 4-Methyl-2-oxopentanoate  (cytosol)

12. 3-isopropylmalate dehydratase, EC 4.2.1.33
   3-Carboxy-2-hydroxy-4-methylpentanoate <=> H2O + 2-Isopropylmaleate  (cytosol)
   Genes: SGL_RS10800 and SGL_RS17620

13. L-threonine deaminase, EC 4.3.1.19
   L-Threonine => Ammonium + 2-Oxobutanoate  (cytosol)
   Genes: SGL_RS06140

14. 2-aceto-2-hydroxybutanoate synthase, EC 2.2.1.6
   H+ + Pyruvate + 2-Oxobutanoate => CO2 + (S)-2-Aceto-2-hydroxybutanoate  (cytosol)
   Genes: SGL_RS09105 and SGL_RS09150 and SGL_RS13860

15. Ketol-acid reductoisomerase (2-Acetolactate), EC 1.1.1.86
   H+ + NADPH + (S)-2-Aceto-2-hydroxybutanoate => NADP+ + (R)-2,3-Dihydroxy-3-methylpentanoate  (cytosol)
   Genes: SGL_RS17215

16. Dihydroxy-acid dehydratase (2,3-dihydroxy-3-methylpentanoate), EC 4.2.1.9
   (R)-2,3-Dihydroxy-3-methylpentanoate => H2O + (S)-3-Methyl-2-oxopentanoate  (cytosol)
   Genes: SGL_RS18015

Subsystem: Valine, leucine, and isoleucine metabolism